One subsystem of AGORA2 Klebsiella pneumoniae VAKPC280, a genome-scale metabolic model of Klebsiella pneumoniae VAKPC280, version 2.01: 13 reactions and 28 genes.
Reactions are grouped by the subsystem they have in other AGORA2 strains.

1. Alanyl Aminopeptidase (Cys-Gly), EC 3.4.11.1, 3.4.11.2, 3.4.11.23, 3.4.13.-, 3.4.13.18
   L-cysteinylglycine + H2O → L-cysteine + Glycine  (cytoplasm)
   Genes: HK41_RS22400 or WP_002904806.1 or HK41_RS25310 or HK41_RS09485 or HK41_RS03690 or HK41_RS24250 or HK41_RS03985 or WP_002913953.1 or HK41_RS02885 or HK41_RS03985
   Rhea 28786; KEGG R00899; MetaNetX MNXR95828

2. Gamma-Glutamylcysteine Synthetase, EC 6.3.2.2
   ATP + L-cysteine + L-glutamate → ADP + gamma-L-Glutamyl-L-cysteine + H+ + phosphate  (cytoplasm)
   Genes: HK41_RS08250 or WP_002914353.1
   Rhea 13288; KEGG R00894; MetaNetX MNXR100074

3. Glutathione Synthetase, EC 6.3.2.3
   ATP + gamma-L-Glutamyl-L-cysteine + Glycine → ADP + Reduced glutathione + H+ + phosphate  (cytoplasm)
   Genes: HK41_RS23470
   Rhea 13560; KEGG R00497; MetaNetX MNXR100450

4. Glutathione: 15-HPETE oxidoreductase
   15(S)-HPETE(1-) + 2 Reduced glutathione ⇌ Oxidized glutathione + H2O + (15S)-15-Hydroxy-5,8,11-cis-13-trans-eicosatetraenoate  (cytoplasm)
   Genes: WP_002901230.1 or HK41_RS10890 or WP_002909084.1

5. glutathione disulfide reductase, EC 1.8.1.7
   2 Reduced glutathione + NADP+ ⇌ Oxidized glutathione + H+ + NADPH  (cytoplasm)
   Genes: HK41_RS24050
   MetaNetX MNXR2826

6. Glutathione Peroxidase, EC 1.11.1.9
   2 Reduced glutathione + Hydrogen peroxide → Oxidized glutathione + 2 H2O  (cytoplasm)
   Genes: HK41_RS10890 or WP_002909084.1 or WP_002901230.1 or WP_002901230.1 or WP_002909084.1 or HK41_RS10890
   MetaNetX MNXR2828

7. Glutathione:poly(4-glutamyl-cysteinyl)glycine 4-glutamylcysteinyltransferase
   (gamma-Glutamylcysteine)n-glycine + Reduced glutathione ⇌ [Glu(-Cys)]n+1-Gly + Glycine  (cytoplasm)
   Genes: WP_004151413.1 or WP_004151873.1

8. (5-L-Glutamyl)-L-Amino-Acid 5-Glutamyltransferase (Cyclizing), EC 2.3.2.4
   gamma-L-Glutamyl-L-cysteine → 5-oxoprolinate + L-cysteine  (cytoplasm)
   Genes: WP_002886724.1 or WP_002910650.1
   KEGG R02743; MetaNetX MNXR105350

9. 5-Oxoproline Amidohydrolase (ATP-Hydrolysing) (Ir), EC 3.5.2.9
   5-oxoprolinate + ATP + 2 H2O → ADP + L-glutamate + H+ + phosphate  (cytoplasm)
   Genes: HK41_RS23510 or WP_002916572.1 or WP_004151024.1
   MetaNetX MNXR33124

10. (5-Glutamyl)-peptide:amino-acid 5-glutamyltransferase, EC 2.3.2.2
   L-3-Cyanoalanine + L-glutamate + H+ ⇌ gamma-Glutamyl-beta-cyanoalanine + H2O  (cytoplasm)
   Genes: HK41_RS21445 or HK41_RS17460
   MetaNetX MNXR74185

11. (5-Glutamyl)-peptide:amino-acid 5-glutamyltransferase, EC 2.3.2.2
   L-3-Cyanoalanine + L-glutamate + 2 H+ → gamma-Glutamyl-3-aminopropiononitrile + CO2 + H2O  (cytoplasm)
   Genes: HK41_RS17460 or HK41_RS21445
   MetaNetX MNXR79647

12. Gamma-glutamyltransferase, EC 2.3.2.2
   L-cysteinylglycine + L-glutamate → Reduced glutathione + H2O  (cytoplasm)
   Genes: HK41_RS21445 or HK41_RS17460
   MetaNetX MNXR31648

13. trypanothione:hydroperoxide oxidoreductase
   N1,N8-Bis(glutathionyl)spermidine + Hydroperoxide ⇌ H2O + ROH + Trypanothione disulfide  (cytoplasm)
   Genes: WP_002890386.1 or WP_002913805.1 or WP_002906030.1

Subsystem: Glutathione metabolism